One subsystem of SRR9275498.asm1 (Gibbons-Lab/2021_microbiome_course_data), a genome-scale metabolic model of an organism or community that the file does not name: 9 reactions and 5 genes.
The model file names no subsystems; reactions are grouped by the subsystem or pathway that their identifiers have in BiGG, VMH, KEGG or MetaCyc, so a group may be only a fragment of its pathway.

1. Aldehyde dehydrogenase  propanal  NAD
   H2O + NAD+ + Propanal -> 2 H+ + NADH + Propionate (n-C3:0)  (cytosol)
   Genes: k141_77_149

2. Aldehyde dehydrogenase  aminoacetaldehyde  NAD
   Aminoacetaldehyde C2H5NO + H2O + NAD+ -> Glycine + 2 H+ + NADH  (cytosol)
   Genes: k141_77_149

3. Aldehyde dehydrogenase  methylmalonate semialdehyde  NAD
   H2O + S Methylmalonate semialdehyde + NAD+ -> 2 H+ + Methylmalonate + NADH  (cytosol)
   Genes: k141_77_149

4. Aldehyde dehydrogenase  hexanal  NAD, EC 1.2.1.3, 1.2.1.36, 1.2.1.48, 1.2.1.5
   H2O + Hexanal + NAD+ -> 2 H+ + Hexanoate (n-C6:0) + NADH  (cytosol)
   Genes: k141_77_149

5. Arabinose reductase, EC 1.1.1.2, 1.1.1.21
   L-Arabinose + H+ + NADPH <-> L Arabinitol + NADP+  (cytosol)
   Genes: k141_0_141

6. Alpha N arabinofuranosidase
   Alpha L Arabinan + 3 H2O -> 3 L-Arabinose  (extracellular space)
   Genes: k141_71_12

7. Methyl cis aconitase
   2-Methylcitrate <-> Methylisocitrate  (cytosol)

8. Maltodextrin glucosidase  dextrin
   Dextrin + 2 H2O -> 2 D-Glucose  (cytosol)
   Genes: k141_45_62

9. Tartrate decarboxylase, EC 4.1.1.73
   H+ + L-tartrate -> CO2 + (R)-Glycerate  (cytosol)
   Genes: k141_14_21

Genes: k141_77_149, k141_0_141, k141_71_12, k141_45_62, k141_14_21

Subsystem: Carbohydrates and related molecules